trehalose degradation V in an organism or community that the file does not name
Subsystem of C_acetobutylicum (DriesClose/Validation-PaRMMoSaHN), a genome-scale metabolic model of an organism or community that the file does not name. It holds 9 reactions and 4 genes.

- Ribose 1-phosphate <-> ribose-5-phosphate in the cytosol. D-Ribose 1,5-phosphomutase (EC 5.4.2.7, 2.7.5.6), encoded by BCPNCO_10615 or BCPNCO_11940.
- beta-D-Glucose + ATP -> H+ + ADP + beta-D-Glucose 6-phosphate in the cytosol. ATP:beta-D-glucose 6-phosphotransferase (EC 2.7.1.1, 2.7.1.2), encoded by BCPNCO_13295.
- Glucose-1-phosphate <-> beta-D-Glucose 6-phosphate in the cytosol. alpha-D-glucose 1,6-phosphomutase (EC 5.4.2.2, 2.7.5.1), encoded by BCPNCO_11940.
- alpha-D-Hexose 1-phosphate <-> alpha-D-Hexose 6-phosphate in the cytosol. alpha-D-Hexose 1-phosphate 1,6-phosphomutase (EC 5.4.2.2, 2.7.5.1), encoded by BCPNCO_11940.
- Phosphate + TRHL -> D-Glucose + Glucose-1-phosphate in the cytosol. alpha,alpha-trehalose:phosphate alpha-D-glucosyltransferase (EC 2.4.1.231), encoded by BCPNCO_13775.
- D-Glucose + ATP -> H+ + ADP + D-glucose-6-phosphate in the cytosol. ATP:D-glucose 6-phosphotransferase (EC 2.7.1.1, 2.7.1.2), encoded by BCPNCO_13295.
- Glucose-1-phosphate <-> D-glucose-6-phosphate in the cytosol. alpha-D-Glucose 1-phosphate 1,6-phosphomutase (EC 5.4.2.2, 2.7.5.1), encoded by BCPNCO_11940.
- Ribose 1-phosphate <-> alpha-D-Ribose 5-phosphate in the cytosol. D-Ribose 1,5-phosphomutase (EC 5.4.2.7, 2.7.5.6), encoded by BCPNCO_10615 or BCPNCO_11940.
- ATP + ALPHA-D-GLUCOSE -> H+ + ADP + 6-O-phosphonato-alpha-D-glucopyranose in the cytosol. ATP:alpha-D-glucose 6-phosphotransferase (EC 2.7.1.1, 2.7.1.2), encoded by BCPNCO_13295.